AGORA2 Staphylococcus aureus M0288: Unassigned
Organism: Staphylococcus aureus M0288
5 reactions and 4 genes.

reaction | equation | compartment | EC | gene rule | PMID
Propanoate:CoA ligase (AMP-forming) irreversible | ATP + H+ + Propionate => Propinol adenylate + Diphosphate | cytosol | - | B960_RS10450 | -
Propinol Adenylate:Coa Ligase (AMP-Forming) Ec:6.2.1.17 Ec:6.2.1.1 | Propinol adenylate + CoA <=> AMP + H+ + Propanoyl-CoA | cytosol | 6.2.1.17 | B960_RS10450 | -
ATP:(R)-Glycerate 3-Phosphotransferase Ec:2.7.1.31 | ATP + D-glycerate => 3-Phospho-D-glycerate + ADP + H+ | cytosol | 2.7.1.31 | B960_RS14030 or B960_RS05250 | -
Isocitrate:NADP+ Oxidoreductase (Decarboxylating) Ec:1.1.1.42 | Isocitrate + NADP+ <=> oxalatosuccinate(3-) + H+ + NADPH | cytosol | 1.1.1.42 | B960_RS10260 | -
Oxalosuccinate:NADP+ Oxidoreductase (Decarboxylating) Ec:1.1.1.42 | oxalatosuccinate(3-) + H+ => 2-Oxoglutarate + CO2 | cytosol | 1.1.1.42 | B960_RS10260 | -